EMBL GEMs Eisenbergiella tayi NML 110608: Glycine and Serine Metabolism
Organism: Eisenbergiella tayi NML 110608
9 reactions and 14 genes.
The model file names no subsystems; reactions are grouped by the subsystem or pathway that their identifiers have in BiGG, VMH, KEGG or MetaCyc, so a group may be only a fragment of its pathway.

1. Alanine glyoxylate aminotransferase  irreversible (AGTi), EC 2.6.1.44
   L-Alanine + Glyoxylate <-> Glycine + Pyruvate  (cytosol)
   Genes: WP_069153320.1

2. Glycine hydroxymethyltransferase, reversible (GHMT2r), EC 2.1.2.1
   L-Serine + 5,6,7,8-Tetrahydrofolate <-> Glycine + H2O + 5,10-Methylenetetrahydrofolate  (cytosol)
   Genes: WP_069153770.1

3. Glycerate kinase (GLYCK2), EC 2.7.1.31
   ATP + (R)-Glycerate -> D-Glycerate 2-phosphate + ADP + H+  (cytosol)
   Genes: WP_069151197.1 or WP_081331278.1

4. Phosphoglycerate dehydrogenase (PGCD), EC 1.1.1.95
   3-Phospho-D-glycerate + NAD+ -> 3-Phosphohydroxypyruvate + H+ + NADH  (cytosol)
   Genes: WP_044968852.1 or BLA28_RS16415 or WP_069155154.1 or WP_081331163.1

5. Phosphoserine transaminase (PSERT), EC 2.6.1.52
   3-Phosphohydroxypyruvate + L-Glutamate -> 2-Oxoglutarate + O-Phospho-L-serine  (cytosol)

6. Phosphoserine phosphatase (L-serine) (PSP_L), EC 3.1.3.3
   H2O + O-Phospho-L-serine -> Phosphate + L-Serine  (cytosol)
   Genes: BLA28_RS28235

7. L-serine deaminase (SERD_L), EC 4.3.1.19
   L-Serine -> Ammonium + Pyruvate  (cytosol)
   Genes: ilvA or (sdaAA and WP_069153522.1)

8. D-serine deaminase (SERD_D), EC 4.3.1.18
   D-Serine -> Ammonium + Pyruvate  (cytosol)
   Genes: WP_081331090.1

9. L-threonine dehydrogenase (THRD), EC 1.1.1.103
   NAD+ + L-Threonine -> L-2-Amino-3-oxobutanoate + H+ + NADH  (cytosol)
   Genes: WP_069151330.1